One subsystem of PST_pao1_temp_biomass (gregmedlock/psy_recon), a genome-scale metabolic model of an organism or community that the file does not name: 10 reactions and 14 genes.
The model file names no subsystems; reactions are grouped by the subsystem or pathway that their identifiers have in BiGG, VMH, KEGG or MetaCyc, so a group may be only a fragment of its pathway.

reaction | equation | compartment | EC | gene rule | PMID
pyruvate:thiamin diphosphate acetaldehydetransferase (decarboxylating) | Pyruvate + TPP + H+ => CO2 + 2-Hydroxyethyl-ThPP | cytosol | 1.2.4.1, 2.2.1.6, 4.1.1.1 | (PSPTO_0982 and PSPTO_0981) or (PSPTO_3860 or PSPTO_5005 or PSPTO_3862) | -
ATP:pyruvate 2-O-phosphotransferase | ATP + Pyruvate <=> ADP + Phosphoenolpyruvate + H+ | cytosol | 2.7.1.40 | PSPTO_4337 | -
2-phospho-D-glycerate hydro-lyase (phosphoenolpyruvate-forming) | 2-Phospho-D-glycerate <=> H2O + Phosphoenolpyruvate | cytosol | 4.2.1.11 | PSPTO_1554 | -
ATP:oxaloacetate carboxy-lyase (transphosphorylating;phosphoenolpyruvate-forming) | ATP + Oxaloacetate => ADP + CO2 + Phosphoenolpyruvate | cytosol | 4.1.1.49 | PSPTO_0239 | -
alpha-D-Glucose 1-phosphate 1,6-phosphomutase | Glucose-1-phosphate <=> D-glucose-6-phosphate | cytosol | 5.4.2.2, 5.4.2.5 | PSPTO_0083 | -
D-Glyceraldehyde-3-phosphate:NAD+ oxidoreductase(phosphorylating) | NAD + Phosphate + Glyceraldehyde3-phosphate <=> NADH + H+ + 1,3-Bisphospho-D-glycerate | cytosol | 1.2.1.12, 1.2.1.59 | PSPTO_1287 | -
ATP:3-phospho-D-glycerate 1-phosphotransferase | ATP + 3-Phosphoglycerate <=> ADP + 1,3-Bisphospho-D-glycerate | cytosol | 2.7.2.3 | PSPTO_0387 | -
2-Phospho-D-glycerate 2,3-phosphomutase | 2-Phospho-D-glycerate <=> 3-Phosphoglycerate | cytosol | 5.4.2.1, 5.4.2.11, 5.4.2.12 | PSPTO_5327 | -
acetyl-CoA:enzyme N6-(dihydrolipoyl)lysine S-acetyltransferase | Acetyl-CoA + Dihydrolipoamide <=> CoA + S-Acetyldihydrolipoamide | cytosol | 2.3.1.12 | PSPTO_5006 | -
beta-D-Glucose 6-phosphate ketol-isomerase | beta-D-Glucose 6-phosphate <=> D-fructose-6-phosphate | cytosol | 5.3.1.9 | PSPTO_0959 | -

Genes: PSPTO_0982, PSPTO_0981, PSPTO_3860, PSPTO_5005, PSPTO_3862, PSPTO_4337, PSPTO_0239, PSPTO_1554, PSPTO_0083, PSPTO_1287, PSPTO_0387, PSPTO_5327, PSPTO_5006, PSPTO_0959

Subsystem: Glycolysis / Gluconeogenesis